Pyrimidine metabolism in an organism or community that the file does not name
Subsystem of SRR9206076.asm1 (Gibbons-Lab/2021_microbiome_course_data), a genome-scale metabolic model of an organism or community that the file does not name. It holds 20 reactions and 7 genes.
The model file names no subsystems; reactions are grouped by the subsystem or pathway that their identifiers have in BiGG, VMH, KEGG or MetaCyc, so a group may be only a fragment of its pathway.

1. DATP:cytidine 5'-phosphotransferase (DATCY), EC 2.7.1.48
   Cytidine + DATP => CMP + DADP + H+  (cytosol)
   Genes: k141_105_12
   KEGG R01548; MetaNetX MNXR97172

2. DATP:uridine 5'-phosphotransferase (DATUP), EC 2.7.1.48
   DATP + Uridine => DADP + H+ + UMP  (cytosol)
   Genes: k141_105_12
   KEGG R01549; MetaNetX MNXR97177

3. DCMP deaminase (DCMPDA), EC 3.5.4.12
   DCMP + H2O + H+ => DUMP + Ammonium  (cytosol)
   Genes: k141_188_38 or k141_385_69
   Rhea 22924, 22925; KEGG R01663; MetaNetX MNXR97185

4. DGTP:cytidine 5'-phosphotransferase (DGTCY), EC 2.7.1.48
   Cytidine + DGTP => CMP + DGDP + H+  (cytosol)
   Genes: k141_105_12
   KEGG R02091; MetaNetX MNXR97326

5. DGTP:uridine 5'-phosphotransferase (DGTUP), EC 2.7.1.48
   DGTP + Uridine => DGDP + H+ + UMP  (cytosol)
   Genes: k141_105_12
   KEGG R01880; MetaNetX MNXR97351

6. Dihydropyrimidinase (DHPD), EC 3.5.2.2
   5,6-dihydrouracil + H2O => N-Carbamoyl-beta-alanine + H+  (cytosol)
   Rhea 16121, 16122; KEGG R02269; MetaNetX MNXR97432

7. Beta-ureidopropionase (BUPN), EC 3.5.1.6
   N-Carbamoyl-beta-alanine + H2O + 2 H+ => Beta-Alanine + CO2 + Ammonium  (cytosol)
   Genes: k141_114_141
   Rhea 11184, 11185; KEGG R00905; MetaNetX MNXR96347

8. DTTP:cytidine 5'-phosphotransferase (DTTGY), EC 2.7.1.48
   Cytidine + DTTP => CMP + DTDP + H+  (cytosol)
   Genes: k141_105_12
   KEGG R02096; MetaNetX MNXR97808

9. DTTP:uridine 5'-phosphotransferase (DTTUP), EC 2.7.1.48
   DTTP + Uridine => DTDP + H+ + UMP  (cytosol)
   Genes: k141_105_12
   KEGG R02097; MetaNetX MNXR97811

10. RNTR3_2
   CTP + Reduced FMN => DCTP + FMN C17H19N4O9P + H2O  (cytosol)
   Genes: k141_283_39

11. DCTP:cytidine 5'-phosphotransferase (DCTCP), EC 2.7.1.48
   Cytidine + DCTP => CMP + DCDP + H+  (cytosol)
   Genes: k141_105_12
   KEGG R02371; MetaNetX MNXR97200

12. DCTP:uridine 5'-phosphotransferase (DCTUP), EC 2.7.1.48
   DCTP + Uridine => DCDP + H+ + UMP  (cytosol)
   Genes: k141_105_12
   KEGG R02327; MetaNetX MNXR97206

13. RNTR4_2
   Reduced FMN + UTP => DUTP + FMN C17H19N4O9P + H2O  (cytosol)
   Genes: k141_283_39

14. DUTP:cytidine 5'-phosphotransferase (DUTCP), EC 2.7.1.48
   Cytidine + DUTP <=> CMP + DUDP + H+  (cytosol)
   Genes: k141_105_12
   KEGG R02372; MetaNetX MNXR97821

15. DUTP:uridine 5'-phosphotransferase (DUTUP), EC 2.7.1.48
   DUTP + Uridine => DUDP + H+ + UMP  (cytosol)
   Genes: k141_105_12
   KEGG R02332; MetaNetX MNXR97823

16. UTP:cytidine 5'-phosphotransferase (UTCY), EC 2.7.1.48
   Cytidine + UTP => CMP + H+ + UDP  (cytosol)
   Genes: k141_105_12
   KEGG R00516; MetaNetX MNXR105173

17. UTP:uridine 5'-phosphotransferase (UTUP), EC 2.7.1.48
   Uridine + UTP => H+ + UDP + UMP  (cytosol)
   Genes: k141_105_12
   KEGG R00967; MetaNetX MNXR105177

18. ITP:cytidine 5'-phosphotransferase (ITCY), EC 2.7.1.48
   Cytidine + ITP => CMP + H+ + IDP  (cytosol)
   Genes: k141_105_12 or k141_350_80
   KEGG R00962; MetaNetX MNXR100885

19. Pyruvate kinase(5) (PYK5), EC 2.7.1.40
   H+ + IDP + Phosphoenolpyruvate => ITP + Pyruvate  (cytosol)
   Genes: k141_439_35
   KEGG R00724; MetaNetX MNXR103374

20. Uridine kinase (ITP:Uridine) (URIK3), EC 2.7.1.48
   ITP + Uridine => H+ + IDP + UMP  (cytosol)
   Genes: k141_105_12 or k141_350_80
   KEGG R00970; MetaNetX MNXR105164

Genes: k141_114_141, k141_105_12, k141_188_38, k141_385_69, k141_350_80, k141_439_35, k141_283_39